One subsystem of 286636.3 (emmamglass/PATHGENN), a genome-scale metabolic model of Streptococcus pyogenes MGAS10394: 24 reactions.
The model file names no subsystems; reactions are grouped by the subsystem or pathway that their identifiers have in BiGG, VMH, KEGG or MetaCyc, so a group may be only a fragment of its pathway.

- D-Glucose [extracellular] => D-Glucose [cytosol]. glucose transport via diffusion (extracellular to periplasm), no gene assigned.
- L-Lysine [extracellular] => L-Lysine [cytosol]. L-lysine transport via diffusion (extracellular to periplasm), no gene assigned.
- L-Arginine [extracellular] + L-Glutamine [extracellular] => L-Arginine [cytosol] + L-Glutamine [cytosol]. sodium independent glutamine/arginine exchange, no gene assigned.
- L-Serine [extracellular] => L-Serine [cytosol]. L-serine transport via diffusion (extracellular to periplasm), no gene assigned.
- Mg [extracellular] => Mg [cytosol]. magnesium transport in/out via permease (no H+) (EC 1.A.35.-.-), no gene assigned.
- L-Threonine [extracellular] => L-Threonine [cytosol]. L-threonine transport via diffusion (extracellular to periplasm), no gene assigned.
- L-Isoleucine [extracellular] => L-Isoleucine [cytosol]. L-isoleucine transport via diffusion (extracellular to periplasm), no gene assigned.
- L-Cysteine [extracellular] => L-Cysteine [cytosol]. L-cysteine transport via diffusion (extracellular to periplasm), no gene assigned.
- Glycine [extracellular] + Na+ [extracellular] => Na+ [cytosol] + Glycine [cytosol]. glycine transport in via sodium symport (periplasm), no gene assigned.
- Mn2+ [extracellular] => Mn2+ [cytosol]. manganese transport in via permease (no H+), no gene assigned.
- Co2+ [extracellular] => Co2+ [cytosol]. cobalt (Co+2) transport via diffusion (extracellular to periplasm), no gene assigned.
- L-Tyrosine [extracellular] => L-Tyrosine [cytosol]. L-tyrosine transport via diffusion (extracellular to periplasm), no gene assigned.
- L-Histidine [extracellular] => L-Histidine [cytosol]. L-histidine transport via diffusion (extracellular to periplasm), no gene assigned.
- L-Asparagine [extracellular] => L-Asparagine [cytosol]. Trans-Rxnbwi-115362.Ce.Maizeexp.Asn_Asn, no gene assigned.
- L-Proline [extracellular] => L-Proline [cytosol]. L-proline transport via diffusion (extracellular to periplasm), no gene assigned.
- L-Methionine [extracellular] => L-Methionine [cytosol]. L-methionine transport via diffusion (extracellular to periplasm), no gene assigned.
- L-Glutamate [extracellular] + L-Aspartate [extracellular] => L-Glutamate [cytosol] + L-Aspartate [cytosol]. aspartate-glutamate peroxisomal shuttle, no gene assigned.
- Cl- [extracellular] => Cl- [cytosol]. chloride (Cl-1) transport via diffusion (extracellular to periplasm), no gene assigned.
- Ca2+ [extracellular] => Ca2+ [cytosol]. calcium (Ca+2) transport via diffusion (extracellular to periplasm), no gene assigned.
- L-Tryptophan [extracellular] => L-Tryptophan [cytosol]. tryptophan uptake, no gene assigned.
- K+ [extracellular] => K+ [cytosol]. Potassium uptake (EC 1.A.1.-.-), no gene assigned.
- L-Phenylalanine [extracellular] => L-Phenylalanine [cytosol]. L-phenylalanine transport via diffusion (extracellular to periplasm), no gene assigned.
- L-Valine [extracellular] => L-Valine [cytosol]. Trans-Rxnbwi-115362.Ce.Maizeexp.Val_Val, no gene assigned.
- L-Leucine [extracellular] => L-Leucine [cytosol]. L-leucine transport via diffusion (extracellular to periplasm), no gene assigned.

Subsystem: Transport